SRR9222419.asm1 (Gibbons-Lab/2021_microbiome_course_data): Oxidative Phosphorylation
Organism: an organism or community that the file does not name
26 reactions and 50 genes.
The model file names no subsystems; reactions are grouped by the subsystem or pathway that their identifiers have in BiGG, VMH, KEGG or MetaCyc, so a group may be only a fragment of its pathway.

reaction | equation | compartment | EC | gene rule | PMID
ATP synthase (four protons for one ATP) (periplasm) | ADP [cytosol] + 4 H+ [periplasm] + Phosphate [cytosol] ⇌ ATP [cytosol] + H2O [cytosol] + 3 H+ [cytosol] | several | 3.6.3.14 | (k141_293_54 and k141_293_55 and k141_293_56) or (k141_293_54 and k141_293_55 and k141_369_31) or (k141_293_54 and k141_369_31 and k141_369_32) or (k141_293_54 and k141_293_55 and k141_293_56 and k141_369_27) | -
Calcium transport via ABC system | ATP [cytosol] + Calcium [extracellular space] + H2O [cytosol] → ADP [cytosol] + Calcium [cytosol] + H+ [cytosol] + Phosphate [cytosol] | several | 3.6.3.8 | k141_282_24 or k141_290_24 or k141_3_116 | -
Cytochrome oxidase bd (ubiquinol-8: 2 protons) | 2 H+ [cytosol] + 0.5 O2 [cytosol] + Ubiquinol-8 [cytosol] → H2O [cytosol] + 2 H+ [extracellular space] + Ubiquinone-8 [cytosol] | several | - | k141_354_22 or k141_431_17 | -
Cytochrome oxidase bd (ubiquinol-8: 2 protons) (periplasm) | 2 H+ [cytosol] + 0.5 O2 [cytosol] + Ubiquinol-8 [cytosol] → H2O [cytosol] + 2 H+ [periplasm] + Ubiquinone-8 [cytosol] | several | - | k141_431_17 | -
Hydrogenase (ubiquinone-8: 2 protons) (periplasm) | Hydrogen [cytosol] + 2 H+ [cytosol] + Ubiquinone-8 [cytosol] → 2 H+ [periplasm] + Ubiquinol-8 [cytosol] | several | - | k141_382_20 | -
L-Lactate dehydrogenase (ubiquinone) | L-Lactate + Ubiquinone-8 → Pyruvate + Ubiquinol-8 | cytosol | 1.1.2.3 | k141_431_5 | -
NADH dehydrogenase (ubiquinone-8 & 3 protons) (periplasm) | 4 H+ [cytosol] + NADH [cytosol] + Ubiquinone-8 [cytosol] → 3 H+ [periplasm] + NAD+ [cytosol] + Ubiquinol-8 [cytosol] | several | 1.6.5.3 | (k141_196_190 and k141_382_19 and k141_382_20 and k141_382_21 and k141_382_22 and k141_382_23 and k141_382_25 and k141_382_26 and k141_382_28) or (k141_196_190 and k141_382_19 and k141_382_20 and k141_382_21 and k141_382_22 and k141_382_24 and k141_382_25 and k141_382_26 and k141_382_28) or (k141_196_190 and k141_382_19 and k141_382_20 and k141_382_21 and k141_382_22 and k141_382_23 and k141_382_24 and k141_382_25 and k141_382_26 and k141_382_28) | -
NADH dehydrogenase (demethylmenaquinone-8 & 3 protons) (periplasm) | 2-Demethylmenaquinone 8 [cytosol] + 4 H+ [cytosol] + NADH [cytosol] → 2-Demethylmenaquinol 8 [cytosol] + 3 H+ [periplasm] + NAD+ [cytosol] | several | 1.6.5.3 | (k141_196_190 and k141_382_19 and k141_382_20 and k141_382_21 and k141_382_22 and k141_382_24 and k141_382_25 and k141_382_26 and k141_382_28) or (k141_196_190 and k141_382_19 and k141_382_20 and k141_382_21 and k141_382_22 and k141_382_23 and k141_382_24 and k141_382_25 and k141_382_26 and k141_382_28) | -
NADH dehydrogenase (ubiquinone-8 ) | H+ + NADH + Ubiquinone-8 → NAD+ + Ubiquinol-8 | cytosol | - | k141_206_21 or k141_232_19 or k141_382_28 or k141_432_177 or (k141_196_190 and k141_382_20 and k141_382_21 and k141_382_22 and k141_382_23 and k141_382_24 and k141_382_25 and k141_382_26 and k141_382_28) or (k141_196_190 and k141_345_27 and k141_382_20 and k141_382_21 and k141_382_22 and k141_382_23 and k141_382_24 and k141_382_25 and k141_382_26 and k141_382_28) | -
NADH dehydrogenase (demethylmenaquinone-8 & 0 protons) | 2-Demethylmenaquinone 8 + H+ + NADH → 2-Demethylmenaquinol 8 + NAD+ | cytosol | - | k141_432_177 or (k141_196_190 and k141_196_191 and k141_382_19 and k141_382_20 and k141_382_21 and k141_382_22 and k141_382_26 and k141_382_27) or (k141_196_190 and k141_382_20 and k141_382_21 and k141_382_22 and k141_382_23 and k141_382_24 and k141_382_25 and k141_382_26 and k141_382_28) or (k141_196_190 and k141_345_27 and k141_382_20 and k141_382_21 and k141_382_22 and k141_382_23 and k141_382_24 and k141_382_25 and k141_382_26 and k141_382_28) | -
NADPH Quinone Reductase (Ubiquinone-8) | H+ + NADPH + Ubiquinone-8 → NADP+ + Ubiquinol-8 | cytosol | - | k141_206_21 | -
NAD transhydrogenase | NAD+ + NADPH → NADH + NADP+ | cytosol | 1.6.1.1, 1.6.1.2, 1.6.1.3 | k141_198_2 or k141_210_35 or k141_345_27 | -
Polyphosphate kinase | ATP + Phosphate → ADP + Diphosphate | cytosol | - | k141_369_21 or k141_3_35 | -
Polyphosphate kinase | ATP + Diphosphate → ADP + Inorganic triphosphate | cytosol | - | k141_369_21 or k141_3_35 | -
Succinate dehyrdogenase | FADH2 + Ubiquinone-8 → FAD + Ubiquinol-8 | cytosol | - | k141_151_18 | -
Succinate dehydrogenase (irreversible) | Ubiquinone-8 + Succinate → Fumarate + Ubiquinol-8 | cytosol | - | k141_92_16 | -
NAD(P) transhydrogenase (periplasm) | 2 H+ [periplasm] + NADH [cytosol] + NADP+ [cytosol] → 2 H+ [cytosol] + NAD+ [cytosol] + NADPH [cytosol] | several | 1.6.1.1 | k141_198_2 or k141_210_35 | -
Thioredoxin reductase (NADPH) | H+ + NADPH + Oxidized thioredoxin → NADP+ + Reduced thioredoxin | cytosol | 1.6.4.5, 1.8.1.9 | k141_215_27 or k141_312_20 or k141_393_26 or k141_432_170 or k141_45_10 or k141_69_16 or k141_81_8 or k141_88_20 or (k141_198_2 and k141_432_170) or (k141_393_26 and k141_81_8) or (k141_432_170 and k141_81_8) or (k141_45_10 and k141_81_8) or (k141_31_21 and k141_432_170 and k141_69_16) | -
Cytochrome oxidase bd (menaquinol-8: 2 protons) (periplasm) | 2 H+ [cytosol] + Menaquinol 8 [cytosol] + 0.5 O2 [cytosol] → H2O [cytosol] + 2 H+ [periplasm] + Menaquinone 8 [cytosol] | several | - | k141_431_17 or (k141_345_14 and k141_345_15 and k141_431_17) | -
L-Lactate dehydrogenase (menaquinone) | L-Lactate + Menaquinone 8 → Menaquinol 8 + Pyruvate | cytosol | 1.1.2.3 | k141_431_5 | -
Nitrate reductase (Menaquinol-8) | 2 H+ [cytosol] + Menaquinol 8 [cytosol] + Nitrate [cytosol] → H2O [cytosol] + 2 H+ [extracellular space] + Menaquinone 8 [cytosol] + Nitrite [cytosol] | several | - | k141_345_25 | -
NADH dehydrogenase (menaquinone-8 & 0 protons) | H+ + Menaquinone 8 + NADH → Menaquinol 8 + NAD+ | cytosol | - | k141_432_177 or (k141_196_190 and k141_196_191 and k141_382_19 and k141_382_20 and k141_382_21 and k141_382_22 and k141_382_26 and k141_382_27) or (k141_196_190 and k141_382_20 and k141_382_21 and k141_382_22 and k141_382_23 and k141_382_24 and k141_382_25 and k141_382_26 and k141_382_28) or (k141_196_190 and k141_345_27 and k141_382_20 and k141_382_21 and k141_382_22 and k141_382_23 and k141_382_24 and k141_382_25 and k141_382_26 and k141_382_28) | -
Quinol monooxygenase (menaquinol 8) | Menaquinol 8 + 2 O2 → 2 H+ + Menaquinone 8 + 2 Superoxide anion | cytosol | - | - | -
NADH dehydrogenase (menaquinone-8 & 3 protons) (periplasm) | 4 H+ [cytosol] + Menaquinone 8 [cytosol] + NADH [cytosol] → 3 H+ [periplasm] + Menaquinol 8 [cytosol] + NAD+ [cytosol] | several | 1.6.5.3 | (k141_196_190 and k141_382_19 and k141_382_20 and k141_382_21 and k141_382_22 and k141_382_24 and k141_382_25 and k141_382_26 and k141_382_28) or (k141_196_190 and k141_382_19 and k141_382_20 and k141_382_21 and k141_382_22 and k141_382_23 and k141_382_24 and k141_382_25 and k141_382_26 and k141_382_28) | -
NADPH Quinone Reductase (Menaquinone-8) | H+ + Menaquinone 8 + NADPH → Menaquinol 8 + NADP+ | cytosol | - | k141_140_35 and k141_196_191 | -
Nitrite Reductase (NADH) | 5 H+ + 3 NADH + Nitrite → 2 H2O + 3 NAD+ + Ammonium | cytosol | 1.7.1.15, 1.7.1.4 | k141_386_76 or k141_3_55 or k141_441_7 | -